Cardiolipin Biosynthesis CL(20:5(5Z,8Z,11Z,14Z,17Z)/16:0/22:5(7Z,10Z,13Z,16Z,19Z)/18:4(6Z,9Z,12Z,15Z)) (SMP0233804)

Organism: Homo sapiens
Category: Metabolite Pathway / Metabolic

Summary:
Cardiolipin (CL) is an important component of the inner mitochondrial membrane where it constitutes about 20% of the total lipid composition. It is essential for the optimal function of numerous enzymes that are involved in mitochondrial energy metabolism (Wikipedia). Cardiolipin biosynthesis occurs mainly in the mitochondria, but there also exists an alternative synthesis route for CDP-diacylglycerol that takes place in the endoplasmic reticulum. This second route may supplement this pathway. All membrane-localized enzymes are coloured dark green in the image. First, dihydroxyacetone phosphate (or glycerone phosphate) from glycolysis is used by the cytosolic enzyme glycerol-3-phosphate dehydrogenase [NAD(+)] to synthesize sn-glycerol 3-phosphate. Second, the mitochondrial outer membrane enzyme glycerol-3-phosphate acyltransferase esterifies an acyl-group to the sn-1 position of sn-glycerol 3-phosphate to form 1-acyl-sn-glycerol 3-phosphate (lysophosphatidic acid or LPA). Third, the enzyme 1-acyl-sn-glycerol-3-phosphate acyltransferase converts LPA into phosphatidic acid (PA or 1,2-diacyl-sn-glycerol 3-phosphate) by esterifying an acyl-group to the sn-2 position of the glycerol backbone. PA is then transferred to the inner mitochondrial membrane to continue cardiolipin synthesis. Fourth, magnesium-dependent phosphatidate cytidylyltransferase catalyzes the conversion of PA into CDP-diacylglycerol. Fifth, CDP-diacylglycerol--glycerol-3-phosphate 3-phosphatidyltransferase synthesizes phosphatidylglycerophosphate (PGP). Sixth, phosphatidylglycerophosphatase and protein-tyrosine phosphatase dephosphorylates PGP to form phosphatidylglycerol (PG). Last, cardiolipin synthase catalyzes the synthesis of cardiolipin by transferring a phosphatidyl group from a second CDP-diacylglycerol to PG. It requires a divalent metal cation cofactor.

Proteins:
Glycerol-3-phosphate dehydrogenase [NAD(+)], cytoplasmic (GPD1, P21695); 1-Acyl-sn-glycerol-3-phosphate acyltransferase epsilon (AGPAT5, Q9NUQ2); Phosphatidate cytidylyltransferase 2 (CDS2, O95674); CDP-diacylglycerol--glycerol-3-phosphate 3-phosphatidyltransferase, mitochondrial (PGS1, Q32NB8); Phosphatidylglycerophosphatase and protein-tyrosine phosphatase 1 (PTPMT1, Q8WUK0); Cardiolipin synthase (CRLS1, Q9UJA2); Glycerol-3-phosphate acyltransferase

Genes in the diagram:
GPAM

Metabolites:
Coenzyme A; Cytidine monophosphate; Cytidine triphosphate; Dihydroxyacetone phosphate; Eicosapentaenoyl-CoA; Glycerol 3-phosphate; Hydrogen Ion; LysoPA(20:5(5Z,8Z,11Z,14Z,17Z)/0:0); NAD; NADH; PA(20:5(5Z,8Z,11Z,14Z,17Z)/16:0); PG(16:0/16:0); Phosphate; Pyrophosphate; Water

Reactions among these elements:
1. Dihydroxyacetone phosphate + NADH => Glycerol 3-phosphate + NAD; enzyme: Glycerol-3-phosphate dehydrogenase [NAD(+)], cytoplasmic (GPD1)
2. Eicosapentaenoyl-CoA + Glycerol 3-phosphate => Coenzyme A + LysoPA(20:5(5Z,8Z,11Z,14Z,17Z)/0:0); enzyme: Glycerol-3-phosphate acyltransferase (GPAM)

References:
PMID 16678169, PMID 21173190, PMID 22409430, PMID 16460752, PMID 24549054, PMID 7772607, PMID 14702039, PMID 17974005